Path2Models BMID000000141050: Glycine, serine and threonine metabolism
Organism: Clostridium kluyveri (strain NBRC 12016)
24 reactions and 43 genes.
The model assigns no subsystems; reactions are grouped by the KEGG pathway of their KEGG reaction, so a group may be only a fragment of its pathway. Arrows are two-way because the pipeline did not curate directions.

reaction | equation | compartment | EC | gene rule | PMID
3-Phospho-D-glycerate:NAD+ 2-oxidoreductase | H(+) + NADH(2-) + 3-phospho-hydroxypyruvate <=> 3-phospho-D-glycerate + NAD(+) | intracellular | 1.1.1.95 | CKR_0381 or CKR_1807 or CKR_3370 | -
2-Phospho-D-glycerate 2,3-phosphomutase | 3-phospho-D-glycerate <=> 2-phospho-D-glycerate | intracellular | 5.4.2.1, 5.4.2.4 | CKR_0152 or CKR_1569 or CKR_2986 or MetaCyc_GJNQ_3040_MONOMER | -
L-Homoserine:NAD+ oxidoreductase | H(+) + NADH(2-) + L-aspartate 4-semialdehyde <=> L-homoserine zwitterion + NAD(+) | intracellular | 1.1.1.3 | CKR_0772 or CKR_1006 | -
ATP:L-homoserine O-phosphotransferase | H(+) + O-phosphonato-L-homoserine(2-) + ADP <=> ATP + L-homoserine zwitterion | intracellular | 2.7.1.39 | CKR_0773 or MetaCyc_GJNQ_809_MONOMER | -
L-homoserine:NADP+ oxidoreductase | H(+) + L-aspartate 4-semialdehyde + NADPH <=> L-homoserine zwitterion + NADP(+) | intracellular | 1.1.1.3 | CKR_0772 or CKR_1006 or MetaCyc_GJNQ_1051_MONOMER | -
L-Aspartate-4-semialdehyde:NADP+ oxidoreductase (phosphorylating) | H(+) + 4-phosphonato-L-aspartic acid(2-) + NADPH <=> L-aspartate 4-semialdehyde + NADP(+) + phosphate | intracellular | 1.2.1.11 | CKR_2840 or MetaCyc_GJNQ_2894_MONOMER | -
dihydrolipoylprotein:NAD+ oxidoreductase | H(+) + NADH(2-) + lipoylprotein <=> dihydrolipoylprotein + NAD(+) | intracellular | 1.8.1.4 | CKR_1642 or CKR_1997 | -
S-aminomethyldihydrolipoylprotein:(6S)-tetrahydrofolate aminomethyltransferase (ammonia-forming) | NH4(+) + dihydrolipoylprotein + (6R)-5,10-methylenetetrahydrofolate <=> (6S)-5,6,7,8-tetrahydrofolate + S(8)-aminomethyldihydrolipoylprotein | intracellular | 2.1.2.10 | CKR_1647 or CKR_1180 | -
glycine:lipoylprotein oxidoreductase (decarboxylating and acceptor-aminomethylating) | CO(2) + S(8)-aminomethyldihydrolipoylprotein <=> glycine + lipoylprotein | intracellular | 1.4.4.2 | CKR_1644 or CKR_1645 | -
L-Allothreonine acetaldehyde-lyase | glycine + acetaldehyde <=> L-allothreonine zwitterion | intracellular | 4.1.2.48, 4.1.2.49, 4.1.2.5 | CKR_2428 | -
sarcosine:oxygen oxidoreductase (demethylating) | H2O + sarcosine + dioxygen <=> hydrogen peroxide + glycine + formaldehyde | intracellular | 1.5.3.1 | CKR_1802 | -
sarcosine:electron-transfer flavoprotein oxidoreductase (demethylating) | H2O + Electron-transferring flavoprotein + sarcosine <=> a reduced electron-transfer flavoprotein + glycine + formaldehyde | intracellular | 1.5.8.3 | CKR_1802 | -
5,10-Methylenetetrahydrofolate:glycine hydroxymethyltransferase | (6R)-5,10-methylenetetrahydrofolate + H2O + glycine <=> L-serine + (6S)-5,6,7,8-tetrahydrofolate | intracellular | 2.1.2.1 | CKR_1180 or CKR_1647 or MetaCyc_GJNQ_1225_MONOMER | -
L-serine ammonia-lyase | NH4(+) + pyruvate <=> L-serine | intracellular | 4.2.1.13, 4.3.1.15, 4.3.1.17, 4.3.1.19 | CKR_0622 or CKR_0623 or CKR_0371 or MetaCyc_GJNQ_404_MONOMER | -
CDP-diacylglycerol:L-serine 3-phosphatidyltransferase | H(+) + CMP + 3-sn-phosphatidyl-L-serine <=> a CDP-diacylglycerol + L-serine | intracellular | 2.7.8.8 | CKR_3172 | -
L-serine hydro-lyase [adding 1-C-(indol-3-yl)glycerol 3-phosphate; L-tryptophan and glyceraldehyde-3-phosphate-forming] | H2O + D-glyceraldehyde 3-phosphate + L-tryptophan zwitterion <=> L-serine + (1S,2R)-1-C-(indol-3-yl)glycerol 3-phosphate(2-) | intracellular | 4.2.1.20 | CKR_1175 or CKR_1176 or CKR_2707 or MetaCyc_GJNQ_1220_MONOMER or MetaCyc_GJNQ_2756_MONOMER | -
L-Serine:glyoxylate aminotransferase | L-serine + glyoxylate <=> glycine + 3-hydroxypyruvate | intracellular | 2.6.1.45 | CKR_1180 | -
L-threonine acetaldehyde-lyase (glycine-forming) | glycine + acetaldehyde <=> L-threonine zwitterion | intracellular | 4.1.2.48, 4.1.2.5 | CKR_2428 | -
L-threonine ammonia-lyase (2-oxobutanoate-forming) | NH4(+) + 2-oxobutanoate <=> L-threonine zwitterion | intracellular | 4.3.1.19 | CKR_0371 or MetaCyc_GJNQ_404_MONOMER | -
O-phospho-L-homoserine phosphate-lyase (adding water;L-threonine-forming) | O-phosphonato-L-homoserine(2-) + H2O <=> L-threonine zwitterion + phosphate | intracellular | 4.2.3.1, 4.2.99.2 | CKR_0626 or MetaCyc_GJNQ_660_MONOMER | -
L-threonine:NAD+ oxidoreductase | 2 H(+) + NADH(2-) + L-2-amino-3-oxobutanoate <=> L-threonine zwitterion + NAD(+) | intracellular | 1.1.1.103 | - | -
ATP:L-aspartate 4-phosphotransferase | ATP + L-aspartate(1-) <=> 4-phosphonato-L-aspartic acid(2-) + ADP | intracellular | 2.7.2.4 | CKR_0535 or CKR_1335 or MetaCyc_GJNQ_1380_MONOMER | -
Trimethylaminoacetate:L-homosysteine S-methyltransferase | homocysteine zwitterion + betaine <=> N,N-dimethylglycine zwitterion + L-methionine zwitterion | intracellular | 2.1.1.5 | CKR_0880 or CKR_1635 or CKR_1636 or CKR_1920 or CKR_1988 | -
aminoacetone:oxygen oxidoreductase(deaminating) | NH4(+) + hydrogen peroxide + methylglyoxal <=> ammonioacetone + H2O + dioxygen | intracellular | 1.4.3.21, 1.4.3.4 | - | -